Exchange and demand reactions in Piscirickettsia salmonis LF-89 = ATCC VR-1361
Subsystem of KBase model GCF_000300295.4, a genome-scale metabolic model of Piscirickettsia salmonis LF-89 = ATCC VR-1361. It holds 72 reactions.

Boundary reactions, extracellular space, leaves the system: CO2; Gly-Gln; Deoxyuridine; gly-pro-L; Gly-Tyr; Deoxycytidine; Gly-Phe; Galactose; Glycerol-3-phosphate; ala-L-asp-L; BET; Gly-Cys; ala-L-glu-L; L-Lysine; Gly-Leu; D-Methionine; Hg2+; gly-glu-L; Cytidine; Deoxyadenosine; met-L-ala-L; gly-asn-L; ocdca; HYXN; L-methionine R-oxide; L-Tyrosine; Adenosine; Ala-His; Deoxyinosine; Deoxyguanosine; Palmitate; Uridine; Gly-Met; Xylose; Thymidine; Cys-Gly; ala-L-Thr-L; Ala-Gln; Cd2+; Inosine; L-alanylglycine; Myristic acid; Glycerol; L-Methionine S-oxide; L-Glutamate; Ala-Leu; PPi; L-Arabinose; Pb; gly-asp-L; L-Methionine; L-Proline.

Boundary reactions, extracellular space, both ways: Fe2+; Co2+; Mg; Cl-; Mn2+; fe3; D-Glucose; NH3; Na+; Phosphate; Zn2+; Ca2+; K+; O2; H+; H2O; Cu2+; Sulfate.

Boundary reactions, cytosol, leaves the system: S-Adenosyl-4-methylthio-2-oxobutanoate; Biomass.